Fructose and mannose metabolism in Staphylococcus aureus subsp. aureus JH1
Subsystem of 359787.11 (emmamglass/PATHGENN), a genome-scale metabolic model of Staphylococcus aureus subsp. aureus JH1. It holds 9 reactions and 16 genes.
The model file names no subsystems; reactions are grouped by the subsystem or pathway that their identifiers have in BiGG, VMH, KEGG or MetaCyc, so a group may be only a fragment of its pathway.
Identifiers like sau:SA1945 are KEGG genes, often of other species, which seem to stand in for this genome's matching genes.

reaction | equation | compartment | EC | gene rule | PMID
D-mannose-6-phosphate aldose-ketose-isomerase | D-mannose-6-phosphate <=> 6-O-phosphonato-beta-D-fructofuranose | cytosol | 5.3.1.8 | sau:SA1945 or sau:SA2435 | -
ATP:D-fructose 6-phosphotransferase | D-Fructose + ATP <=> ADP + H+ + 6-O-phosphonato-beta-D-fructofuranose | cytosol | 2.7.1.1, 2.7.1.4 | sau:SA1845 | -
D-Mannitol-1-Phosphate:Nad+ 5-Oxidoreductase | D-mannitol-1-phosphate + NAD <=> NADH + H+ + 6-O-phosphonato-beta-D-fructofuranose | cytosol | 1.1.1.140 | sau:SA1963 | -
D-Glucitol:NAD+ 2-oxidoreductase | Sorbitol + NAD <=> NADH + H+ + D-Fructose | cytosol | 1.1.1.124, 1.1.1.138, 1.1.1.14 | sau:SA0240 or sah:SaurJH1_0239 | -
Protein-N(pai)-phosphohistidine:sugar N(pai)-phosphotransferase | D-Fructose + Protein N-pros-phosphohistidine <=> D-fructose-1-phosphate + Protein histidine | cytosol | 2.7.1.69 | sau:SA0655 or sah:SaurJH1_2721 | -
Fructose-1-Phosphate Kinase | ATP + D-fructose-1-phosphate <=> ADP + H+ + D-fructose-1,6-bisphosphate | cytosol | 2.7.1.56 | sau:SA0654 | -
D-Fructose 1-phosphate D-glyceraldehyde-3-phosphate-lyase | D-fructose-1-phosphate <=> Glycerone-phosphate + D-Glyceraldehyde | cytosol | 4.1.2.13 | sau:SA1927 or sau:SA2399 | -
Protein-N(pai)-phosphohistidine:sugar N(pai)-phosphotransferase | D-Mannitol + Protein N-pros-phosphohistidine <=> 1-O-phosphonato-D-mannitol + Protein histidine | cytosol | 2.7.1.69 | sau:SA1960 or dat:HRM2_08670 or sau:SA1962 | -
D-Allose-6-Phosphate Aldose-Ketose-Isomerase | D-Allose 6-phosphate <=> Allulose 6-phosphate | cytosol | 5.3.1.- | pcay:FRD00_24375 or tmt:Tmath_0186 | -